One subsystem of B_longum_NCC2705 (cumbof/muODE), a genome-scale metabolic model of an organism or community that the file does not name: 5 reactions and 2 genes.

1. D-glucose-6-phosphate:NADP+ 1-oxidoreductase, EC 1.1.1.49
   NADP + D-glucose-6-phosphate <=> H+ + NADPH + 6-phospho-D-glucono-1-5-lactone  (cytosol)
   Genes: NC_004307_2_1168

2. beta-D-Glucose-6-phosphate:NADP+ 1-oxoreductase, EC 1.1.1.49
   NADP + beta-D-Glucose 6-phosphate <=> H+ + NADPH + 6-phospho-D-glucono-1-5-lactone  (cytosol)
   Genes: NC_004307_2_1168

3. D-glucose-6-phosphate:NADP+ 1-oxidoreductase, EC 1.1.1.49
   NADP + 6-O-phosphonato-alpha-D-glucopyranose <=> H+ + NADPH + 6-phospho-D-glucono-1-5-lactone  (cytosol)
   Genes: NC_004307_2_1168

4. 6-Phospho-D-gluconate:NADP+ 2-oxidoreductase (decarboxylating), EC 1.1.1.44
   NADP + 6-Phospho-D-gluconate => CO2 + NADPH + D-Ribulose5-phosphate  (cytosol)
   Genes: NC_004307_2_1171

5. rxn11040, EC 1.1.1.44
   NAD + 6-Phospho-D-gluconate => CO2 + NADH + D-Ribulose5-phosphate  (cytosol)
   Genes: NC_004307_2_1171

Subsystem: pentose phosphate pathway (oxidative branch) I